52022.0 (lanl/friendlyNets): Fatty acid biosynthesis
Organism: Allomeiothermus silvanus
32 reactions and 18 genes.
The model file names no subsystems; reactions are grouped by the subsystem or pathway that their identifiers have in BiGG, VMH, KEGG or MetaCyc, so a group may be only a fragment of its pathway.

1. (3R)-3-Hydroxybutanoyl-[acyl-carrier-protein] hydro-lyase (rxn05334_c0), EC 2.3.1.85, 2.3.1.86, 4.2.1.58
   (R)-3-Hydroxyoctanoyl-[acyl-carrier protein] <-> (2E)-Octenoyl-[acp] + H2O  (cytosol)
   Genes: MBI5811887.1 or MBI5811682.1

2. Octanoyl-[acyl-carrier protein]:malonyl-CoA C-acyltransferase(decarboxylating, oxoacyl- and enoyl-reducing) (rxn05325_c0), EC 1.3.1.9, 2.3.1.86
   NADH + H+ + (2E)-Octenoyl-[acp] -> Octanoyl-ACP + NAD  (cytosol)
   Genes: MBI5812719.1

3. Octanoyl-[acyl-carrier protein]:malonyl-[acyl-carrier-protein] C-acyltransferase (decarboxylating) (rxn05343_c0), EC 2.3.1.179, 2.3.1.180, 2.3.1.41
   Octanoyl-ACP + Malonyl-acyl-carrierprotein- -> CO2 + 3-oxodecanoyl-acp + ACP  (cytosol)
   Genes: MBI5813124.1 or MBI5812616.1

4. (3R)-3-Hydroxydecanoyl-[acyl-carrier-protein]:NADP+ oxidoreductase (rxn05338_c0), EC 1.1.1.100, 2.3.1.85, 2.3.1.86
   (R)-3-Hydroxydecanoyl-[acyl-carrier protein] + NADP <-> 3-oxodecanoyl-acp + NADPH + H+  (cytosol)
   Genes: MBI5813121.1

5. [Acyl-carrier-protein] acetyltransferase (rxn05458_c0)
   hexadecanoyl-acp + CoA + H+ <-> Palmitoyl-CoA + ACP  (cytosol)
   Genes: MBI5813120.1

6. Malonyl-CoA:[acyl-carrier-protein] S-malonyltransferase (rxn05465_c0), EC 2.3.1.39, 2.3.1.85, 2.3.1.86
   H+ + Malonyl-CoA + ACP <-> CoA + Malonyl-acyl-carrierprotein-  (cytosol)
   Genes: MBI5813120.1 or MBI5813123.1

7. butyryl-[acyl-carrier protein]:malonyl-[acyl-carrier-protein] C-acyltransferase (decarboxylating) (rxn05346_c0), EC 2.3.1.179, 2.3.1.180, 2.3.1.41
   Butyryl-ACP + Malonyl-acyl-carrierprotein- -> 3-Oxohexanoyl-[acp] + CO2 + ACP  (cytosol)
   Genes: MBI5813124.1 or MBI5812616.1

8. (3R)-3-Hydroxyhexanoyl-[acyl-carrier-protein]:NADP+ oxidoreductase (rxn05337_c0), EC 1.1.1.100, 2.3.1.85, 2.3.1.86
   D-3-Hydroxyhexanoyl-[acp] + NADP <-> NADPH + 3-Oxohexanoyl-[acp]  (cytosol)
   Genes: MBI5813121.1

9. acetyl-CoA:[acyl-carrier-protein] S-acetyltransferase (rxn05349_c0), EC 2.3.1.179, 2.3.1.180, 2.3.1.38
   Acetyl-CoA + ACP <-> CoA + Acetyl-ACP  (cytosol)
   Genes: MBI5813123.1

10. Acyl-[acyl-carrier-protein]:malonyl-[acyl-carrier-protein] C-acyltransferase (decarboxylating) (rxn05347_c0), EC 2.3.1.179, 2.3.1.180, 2.3.1.41
   Acetyl-ACP + Malonyl-acyl-carrierprotein- -> CO2 + Acetoacetyl-ACP + ACP  (cytosol)
   Genes: MBI5813124.1 or MBI5812616.1

11. (3R)-3-Hydroxybutanoyl-[acyl-carrier protein]:NADP+ oxidoreductase (rxn05339_c0), EC 1.1.1.100, 2.3.1.85, 2.3.1.86
   NADP + (R)-3-Hydroxybutanoyl-[acyl-carrier protein] <-> NADPH + Acetoacetyl-ACP  (cytosol)
   Genes: MBI5813121.1

12. hexanoyl-[acyl-carrier protein]:malonyl-[acyl-carrier-protein] C-acyltransferase (decarboxylating) (rxn05350_c0), EC 2.3.1.179, 2.3.1.180, 2.3.1.41
   Hexanoyl-ACP + H+ + Malonyl-acyl-carrierprotein- -> 3-oxooctanoyl-acp + CO2 + ACP  (cytosol)
   Genes: MBI5813124.1 or MBI5812616.1

13. (3R)-3-Hydroxyoctanoyl-[acyl-carrier-protein]:NADP+ oxidoreductase (rxn05341_c0), EC 1.1.1.100, 2.3.1.85, 2.3.1.86
   NADP + (R)-3-Hydroxyoctanoyl-[acyl-carrier protein] <-> NADPH + H+ + 3-oxooctanoyl-acp  (cytosol)
   Genes: MBI5813121.1

14. FabH (rxn08766_c0), EC 2.3.1.180
   Acetyl-CoA + Malonyl-acyl-carrierprotein- -> Acetoacetyl-ACP + CoA + CO2  (cytosol)
   Genes: MBI5813119.1

15. Decanoyl-[acyl-carrier protein]:malonyl-[acyl-carrier-protein] C-acyltransferase (decarboxylating) (rxn05348_c0), EC 2.3.1.179, 2.3.1.180, 2.3.1.41
   Decanoyl-ACP + Malonyl-acyl-carrierprotein- -> 3-oxododecanoyl-acp + CO2 + ACP  (cytosol)
   Genes: MBI5813124.1 or MBI5812616.1

16. (3R)-3-Hydroxydodecanoyl-[acyl-carrier-protein]:NADP+ oxidoreductase (rxn05340_c0), EC 1.1.1.100, 2.3.1.85, 2.3.1.86
   D-3-Hydroxydodecanoyl-[acp] + NADP <-> NADPH + 3-oxododecanoyl-acp  (cytosol)
   Genes: MBI5813121.1

17. dodecanoyl-[acyl-carrier-protein]:malonyl-[acyl-carrier-protein] C-acyltransferase (decarboxylating) (rxn05345_c0), EC 2.3.1.179, 2.3.1.180, 2.3.1.41
   Dodecanoyl-ACP + Malonyl-acyl-carrierprotein- -> 3-oxotetradecanoyl-acp + CO2 + ACP  (cytosol)
   Genes: MBI5813124.1 or MBI5812616.1

18. (3R)-3-Hydroxytetradecanoyl-[acyl-carrier-protein]:NADP+ oxidoreductase (rxn05342_c0), EC 1.1.1.100, 2.3.1.85, 2.3.1.86
   NADP + HMA <-> NADPH + 3-oxotetradecanoyl-acp  (cytosol)
   Genes: MBI5813121.1

19. Tetradecanoyl-[acyl-carrier protein]:malonyl-[acyl-carrier-protein] C-acyltransferase (decarboxylating) (rxn05344_c0), EC 2.3.1.179, 2.3.1.180, 2.3.1.41
   Myristoyl-ACP + Malonyl-acyl-carrierprotein- -> CO2 + 3-oxohexadecanoyl-acp + ACP  (cytosol)
   Genes: MBI5813124.1 or MBI5812616.1

20. (3R)-3-Hydroxypalmitoyl-[acyl-carrier-protein]:NADP+ oxidoreductase (rxn05336_c0), EC 1.1.1.100, 2.3.1.85, 2.3.1.86
   R-3-hydroxypalmitoyl-acyl-carrierprotein- + NADP <-> 3-oxohexadecanoyl-acp + NADPH  (cytosol)
   Genes: MBI5813121.1

21. (3R)-3-Hydroxybutanoyl-[acyl-carrier-protein] hydro-lyase (rxn05329_c0), EC 4.2.1.58
   (R)-3-Hydroxybutanoyl-[acyl-carrier protein] <-> But-2-enoyl-[acyl-carrier protein] + H2O  (cytosol)
   Genes: MBI5811887.1 or MBI5811682.1

22. Butyryl-[acyl-carrier protein]:malonyl-CoA C-acyltransferase(decarboxylating, oxoacyl- and enoyl-reducing) (rxn05322_c0), EC 1.3.1.9, 2.3.1.86
   NADH + 2 H+ + But-2-enoyl-[acyl-carrier protein] -> NAD + Butyryl-ACP  (cytosol)
   Genes: MBI5812719.1

23. Decanoyl-[acyl-carrier protein]:malonyl-CoA C-acyltransferase(decarboxylating, oxoacyl- and enoyl-reducing) (rxn05327_c0), EC 1.3.1.9, 2.3.1.86
   (2E)-Decenoyl-[acp] + NADH + 2 H+ -> NAD + Decanoyl-ACP  (cytosol)
   Genes: MBI5812719.1

24. (3R)-3-Hydroxybutanoyl-[acyl-carrier-protein] hydro-lyase (rxn05330_c0), EC 2.3.1.85, 2.3.1.86, 4.2.1.58
   D-3-Hydroxyhexanoyl-[acp] <-> (2E)-Hexenoyl-[acp] + H2O  (cytosol)
   Genes: MBI5811887.1 or MBI5811682.1

25. Hexanoyl-[acyl-carrier protein]:malonyl-CoA C-acyltransferase(decarboxylating, oxoacyl- and enoyl-reducing) (rxn05326_c0), EC 1.3.1.9, 2.3.1.86
   NADH + H+ + (2E)-Hexenoyl-[acp] -> NAD + Hexanoyl-ACP  (cytosol)
   Genes: MBI5812719.1

26. Palmitate:CoA ligase (AMP-forming) (rxn00947_c0), EC 6.2.1.3
   Palmitate + ATP + CoA -> PPi + AMP + H+ + Palmitoyl-CoA  (cytosol)
   Genes: MBI5812390.1 or MBI5812658.1 or MBI5811992.1 or MBI5812617.1 or MBI5812110.1

27. (3R)-3-Hydroxybutanoyl-[acyl-carrier-protein] hydro-lyase (rxn05331_c0), EC 2.3.1.85, 2.3.1.86, 4.2.1.58
   D-3-Hydroxydodecanoyl-[acp] <-> H2O + (2E)-Dodecenoyl-[acp]  (cytosol)
   Genes: MBI5811887.1 or MBI5811682.1

28. Dodecanoyl-[acyl-carrier protein]:malonyl-CoA C-acyltransferase(decarboxylating, oxoacyl- and enoyl-reducing) (rxn05324_c0), EC 1.3.1.9, 2.3.1.86
   (2E)-Dodecenoyl-[acp] + NADH + 2 H+ -> Dodecanoyl-ACP + NAD  (cytosol)
   Genes: MBI5812719.1

29. Acetyl-CoA:carbon-dioxide ligase (ADP-forming) (rxn00533_c0), EC 6.4.1.2
   ATP + Acetyl-CoA + H2CO3 -> ADP + Phosphate + H+ + Malonyl-CoA  (cytosol)
   Genes: MBI5813679.1 or MBI5813567.1 or MBI5813946.1 or MBI5813680.1 or MBI5813567.1 or MBI5813946.1

30. Tetradecanoyl-[acyl-carrier protein]:malonyl-CoA C-acyltransferase(decarboxylating, oxoacyl- and enoyl-reducing) (rxn05323_c0), EC 1.3.1.9, 2.3.1.86
   (2E)-Tetradecenoyl-[acp] + NADH + 2 H+ -> NAD + Myristoyl-ACP  (cytosol)
   Genes: MBI5812719.1

31. (3R)-3-Hydroxypalmitoyl-[acyl-carrier-protein] hydro-lyase (rxn05332_c0), EC 2.3.1.85, 2.3.1.86, 4.2.1.61
   R-3-hydroxypalmitoyl-acyl-carrierprotein- <-> H2O + (2E)-Hexadecenoyl-[acp]  (cytosol)
   Genes: MBI5811887.1 or MBI5811682.1

32. Hexadecanoyl-[acyl-carrier protein]:malonyl-CoA C-acyltransferase(decarboxylating, oxoacyl- and enoyl-reducing) (rxn05328_c0), EC 1.3.1.9, 2.3.1.86
   (2E)-Hexadecenoyl-[acp] + NADH + H+ -> NAD + hexadecanoyl-acp  (cytosol)
   Genes: MBI5812719.1